L-methionine biosynthesis IV (archaea) in an organism or community that the file does not name
Subsystem of Generated by homology with MetaCyc database (JunGeng/Microbiota-D3), a genome-scale metabolic model of an organism or community that the file does not name. It holds 3 reactions and 4 genes.

1. cob(I)alamin-dependent methionine synthase (HOMOCYSMETB12-RXN), EC 2.1.1.13
   5-METHYL-THF-GLU-N + L-homocysteine -> L-methionine + H4PteGlun  (system)
   Genes: WP_024854708.1

2. aspartate kinase;aspartokinase (ASPARTATEKIN-RXN), EC 2.7.2.4
   ATP + L-aspartate -> ADP + L-aspartyl-4-phosphate  (system)
   Genes: WP_024852345.1 or WP_024852776.1

3. aspartate semialdehyde dehydrogenase;aspartate-beta-semialdehyde dehydrogenase;aspartate-semialdehyde dehydrogenase (ASPARTATE-SEMIALDEHYDE-DEHYDROGENASE-RXN), EC 1.2.1.11
   L-aspartate 4-semialdehyde + NADP+ + phosphate <-> L-aspartyl-4-phosphate + NADPH + H+  (system)
   Genes: WP_009244462.1